Nitrogen metabolism in Sphingopyxis alaskensis (strain DSM 13593 / LMG 18877 / RB2256)
Subsystem of Path2Models BMID000000141512, a genome-scale metabolic model of Sphingopyxis alaskensis (strain DSM 13593 / LMG 18877 / RB2256). It holds 18 reactions and 29 genes.
The model assigns no subsystems; reactions are grouped by the KEGG pathway of their KEGG reaction, so a group may be only a fragment of its pathway. Arrows are two-way because the pipeline did not curate directions.

1. L-Glutamate:ammonia ligase (ADP-forming), EC 6.3.1.2
   H(+) + L-glutamine zwitterion + ADP + phosphate ⇌ NH4(+) + ATP + L-glutamate  (intracellular)
   Genes: Sala_0149 or Sala_1118 or Sala_1121 or MetaCyc_GHHY_149_MONOMER or MetaCyc_GHHY_1125_MONOMER or MetaCyc_GHHY_1128_MONOMER

2. L-Glutamate:NADP+ oxidoreductase (transaminating), EC 1.4.1.13
   H(+) + 2-oxoglutarate + L-glutamine zwitterion + NADPH ⇌ NADP(+) + 2 L-glutamate  (intracellular)
   Genes: Sala_2138 or Sala_0172 or Sala_2258 or Sala_2771 or Sala_1919

3. L-glutamate:NAD+ oxidoreductase (transaminating), EC 1.4.1.14
   H(+) + NADH(2-) + 2-oxoglutarate + L-glutamine zwitterion ⇌ NAD(+) + 2 L-glutamate  (intracellular)
   Genes: Sala_2138 or Sala_0172 or Sala_2258 or Sala_2771 or Sala_1919

4. L-glutamate:NAD+ oxidoreductase (deaminating), EC 1.4.1.2, 1.4.1.3, 1.4.1.4
   H2O + NAD(+) + L-glutamate ⇌ H(+) + NADH(2-) + NH4(+) + 2-oxoglutarate  (intracellular)
   Genes: Sala_2258 or Sala_2771 or Sala_0172 or Sala_2138 or MetaCyc_GHHY_2291_MONOMER

5. L-Glutamate:NADP+ oxidoreductase (deaminating), EC 1.4.1.13, 1.4.1.2, 1.4.1.3, 1.4.1.4
   H2O + NADP(+) + L-glutamate ⇌ H(+) + NH4(+) + 2-oxoglutarate + NADPH  (intracellular)
   Genes: Sala_2771 or Sala_0172 or Sala_2138 or Sala_2258 or MetaCyc_GHHY_2811_MONOMER

6. L-glutamate:ferredoxin oxidoreductase (transaminating), EC 1.4.7.1
   2 H(+) + 2 reduced ferredoxin + 2-oxoglutarate + L-glutamine zwitterion ⇌ 2 oxidized ferredoxin + 2 L-glutamate  (intracellular)
   Genes: Sala_2140 or MetaCyc_GHHY_2173_MONOMER

7. nitrite:ferredoxin oxidoreductase, EC 1.7.7.2
   nitrite + 2 oxidized ferredoxin + H2O ⇌ 2 reduced ferredoxin + nitrate  (intracellular)
   Genes: Sala_1268

8. Ammonia:ferredoxin oxidoreductase, EC 1.7.7.1
   7 H(+) + nitrite + 6 reduced ferredoxin ⇌ NH4(+) + 6 oxidized ferredoxin + 2 H2O  (intracellular)
   Genes: Sala_1266 or Sala_1267

9. NIRBD-RXN.c, EC 1.6.6.-, 1.7.1.4
   5 H(+) + 3 NADH(2-) + nitrite ⇌ NH4(+) + 2 H2O + 3 NAD(+)  (intracellular)
   Genes: Sala_1266 or Sala_1267

10. nitrite:NAD+ oxidoreductase, EC 1.17.3.2, 1.7.1.1, 1.7.1.2
   H(+) + NADH(2-) + nitrate ⇌ nitrite + H2O + NAD(+)  (intracellular)
   Genes: Sala_1268

11. nitrite:acceptor oxidoreductase, EC 1.7.99.4
   nitrite + H2O + an oxidized electron acceptor ⇌ nitrate + AH2  (intracellular)
   Genes: Sala_1268

12. nitrite:NADP+ oxidoreductase, EC 1.7.1.1, 1.7.1.2, 1.7.1.3
   H(+) + nitrate + NADPH ⇌ nitrite + H2O + NADP(+)  (intracellular)
   Genes: Sala_1268

13. Nitrite reductase (NAD(P)H), EC 1.7.1.4
   5 H(+) + nitrite + 3 NADPH ⇌ NH4(+) + 2 H2O + 3 NADP(+)  (intracellular)
   Genes: Sala_1266 or Sala_1267 or MetaCyc_GHHY_1274_MONOMER or MetaCyc_GHHY_1275_MONOMER

14. ammonia:ferricytochrome-c oxidoreductase, EC 1.7.2.2
   6 H(+) + nitrite + 6 ferrocytochrome c ⇌ NH4(+) + 2 H2O + 6 ferricytochrome c  (intracellular)
   Genes: Sala_1266 or Sala_1267

15. Carbon-dioxide:ammonia ligase (ADP-forming,carbamate-phosphorylating), EC 6.3.4.16
   3 H(+) + carbamoyl phosphate(2-) + 2 ADP + phosphate ⇌ CO(2) + NH4(+) + H2O + 2 ATP  (intracellular)
   Genes: MetaCyc_GHHY_1230_MONOMER or MetaCyc_GHHY_1550_MONOMER

16. carbonate hydro-lyase (carbon-dioxide-forming), EC 1.6.5.4, 4.2.1.1
   H(+) + bicarbonate ⇌ CO(2) + H2O  (intracellular)
   Genes: Sala_1282 or MetaCyc_GHHY_1290_MONOMER

17. Nitrile aminohydrolase, EC 3.5.5.1, 3.5.5.2, 3.5.5.5, 3.5.5.7
   2 H2O + a nitrile ⇌ NH4(+) + fatty acid anion  (intracellular)
   Genes: MetaCyc_GHHY_1397_MONOMER or MetaCyc_GHHY_1402_MONOMER or MetaCyc_GHHY_1997_MONOMER

18. ethylnitronate:oxygen 2-oxidoreductase (nitrite-forming), EC 1.13.12.16
   H(+) + nitrite + H2O + flavin mononucleotide + acetaldehyde ⇌ FMNH2 + nitroethane + dioxygen  (intracellular)
   Genes: Sala_0922 or Sala_1638